MicrobacteriumCGR1_model (morganerobert/MEMOTE-scores-Microbacterium-sp.CGR1-Acidithiobacillus-ferroxidans): Anaplerotic Reactions
Organism: an organism or community that the file does not name
5 reactions and 5 genes.
The model file names no subsystems; reactions are grouped by the subsystem or pathway that their identifiers have in BiGG, VMH, KEGG or MetaCyc, so a group may be only a fragment of its pathway.

1. Isocitrate lyase (ICL), EC 4.1.3.1
   Isocitrate => Glyoxylate + Succinate  (cytosol)
   Genes: AKG07_08400 or AKG07_08400

2. malate synthase (MALS), EC 2.3.3.9
   Acetyl-CoA + Glyoxylate + H2O => CoA + H+ + L-Malate  (cytosol)
   Genes: AKG07_08405

3. Inorganic diphosphatase (PPA), EC 3.6.1.1
   H2O + Diphosphate => H+ + 2 Phosphate  (cytosol)
   Genes: AKG07_15600 or AKG07_15600

4. phosphoenolpyruvate carboxylase (PPC), EC 4.1.1.31
   CO2 + H2O + Phosphoenolpyruvate => H+ + Oxaloacetate + Phosphate  (cytosol)
   Genes: AKG07_00600

5. Phosphoenolpyruvate carboxykinase (PPCK), EC 4.1.1.49
   ATP + Oxaloacetate => ADP + CO2 + Phosphoenolpyruvate  (cytosol)
   Genes: AKG07_00460

Genes: AKG07_08400, AKG07_08405, AKG07_15600, AKG07_00600, AKG07_00460